# Histidine metabolism - Streptococcus pyogenes MGAS10394 (serotype M6)
KEGG pathway spa00340
Organism: Streptococcus pyogenes MGAS10394 (serotype M6) (Prokaryotes > Bacteria > Bacilli > Streptococcus)
Projected from a reference pathway through KEGG orthologs, so not all of it need apply to this organism.
Class: Metabolism > Amino acid metabolism

## Histidine degradation, histidine => N-formiminoglutamate => glutamate (module M00045, complete in this genome)
Step 1: L-Histidine => Urocanate. L-Histidine <=> Urocanate + Ammonia (R01168, EC 4.3.1.3). Catalysed by histidine ammonia-lyase: M6_Spy1774.
Step 2: Urocanate => 4-Imidazolone-5-propanoate. 4-Imidazolone-5-propanoate <=> Urocanate + H2O (R02914, EC 4.2.1.49). Catalysed by urocanate hydratase: M6_Spy1768.
Step 3: 4-Imidazolone-5-propanoate => N-Formimino-L-glutamate. 4-Imidazolone-5-propanoate + H2O <=> N-Formimino-L-glutamate (R02288, EC 3.5.2.7). Catalysed by imidazolonepropionase: M6_Spy1767.
Step 4: N-Formimino-L-glutamate => N-Formyl-L-glutamate. Reaction R02286. No gene is listed for this step.
Step 5: N-Formyl-L-glutamate => L-Glutamate. Reaction R00525. No gene is listed for this step.
* Alternative to steps 4-5: N-Formimino-L-glutamate => L-Glutamate. N-Formimino-L-glutamate + H2O <=> L-Glutamate + Formamide (R02285, EC 3.5.3.8). Catalysed by formiminoglutamase: M6_Spy1776. Alternatively: 5-Formiminotetrahydrofolate + L-Glutamate <=> Tetrahydrofolate + N-Formimino-L-glutamate (R02287, EC 2.1.2.5). Catalysed by glutamate formiminotransferase / 5-formyltetrahydrofolate cyclo-ligase: M6_Spy1769.

## Modules complete in this genome
* Histidine degradation, histidine => N-formiminoglutamate => glutamate (M00045)
